A KEGG organism pathway
Organism: Mannheimia pernigra ZY170218 (Prokaryotes > Bacteria > other Gammaproteobacteria > Mannheimia)
The steps and any description are KEGG's general ones. This genome's genes are matched to them by orthology.
Only part of this genome's gene assignments is listed here.

[Reactions]
- UDP-alpha-D-galactose <=> UDP-glucose. UDP-glucose <=> UDP-alpha-D-galactose (R00291, EC 5.1.3.2). Catalysed by UDP-glucose 4-epimerase: galE (GM695_10495).
- D-Tagatose 6-phosphate <=> D-Tagatose 1,6-bisphosphate. D-Tagatose 6-phosphate + ATP <=> D-Tagatose 1,6-bisphosphate + ADP (R03236, EC 2.7.1.11). Catalysed by 6-phosphofructokinase 1: pfkA (GM695_09010).
- D-Tagatose 6-phosphate <=> D-Tagatose 1,6-bisphosphate. CTP + D-Tagatose 6-phosphate <=> CDP + D-Tagatose 1,6-bisphosphate (R03237, EC 2.7.1.11). Catalysed by 6-phosphofructokinase 1: pfkA.
- D-Tagatose 6-phosphate <=> D-Tagatose 1,6-bisphosphate. UTP + D-Tagatose 6-phosphate <=> UDP + D-Tagatose 1,6-bisphosphate (R03238, EC 2.7.1.11). Catalysed by 6-phosphofructokinase 1: pfkA.
- D-Tagatose 6-phosphate <=> D-Tagatose 1,6-bisphosphate. ITP + D-Tagatose 6-phosphate <=> IDP + D-Tagatose 1,6-bisphosphate (R03239, EC 2.7.1.11). Catalysed by 6-phosphofructokinase 1: pfkA.
- Sucrose => D-Glucose + D-Fructose. Sucrose + H2O <=> D-Fructose + D-Glucose (R00801, EC 3.2.1.20, 3.2.1.26). Catalysed by alpha-glucosidase: GM695_01955; beta-fructofuranosidase: GM695_00570.
- Raffinose => Melibiose. Raffinose + H2O <=> Melibiose + D-Fructose (R02410, EC 3.2.1.26). Catalysed by beta-fructofuranosidase: GM695_00570.
- Stachyose => D-Gal alpha 1->6D-Gal alpha 1->6D-Glucose. Stachyose + H2O <=> D-Gal alpha 1->6D-Gal alpha 1->6D-Glucose + D-Fructose (R03635, EC 3.2.1.26). Catalysed by beta-fructofuranosidase: GM695_00570.
- D-Glucose 1-phosphate <=> UDP-glucose. UTP + D-Glucose 1-phosphate <=> Diphosphate + UDP-glucose (R00289, EC 2.7.7.9). Catalysed by UTP--glucose-1-phosphate uridylyltransferase: galU (GM695_07680).

The pathway described above: Galactose metabolism - Mannheimia pernigra ZY170218
KEGG pathway mann00052
Class: Metabolism > Carbohydrate metabolism
